GCA_900637515.1 (dienerlab/2026_strain_course): pentose phosphate pathway (non-oxidative branch) II
Organism: an organism or community that the file does not name
8 reactions and 2 genes.

1. diphosphate:D-fructose-6-phosphate 1-phosphotransferase, EC 2.7.1.90
   PPi + D-fructose-6-phosphate -> Phosphate + H+ + D-fructose-1,6-bisphosphate  (cytosol)

2. D-fructose-1,6-bisphosphate D-glyceraldehyde-3-phosphate-lyase (glycerone-phosphate-forming), EC 4.1.2.13
   D-fructose-1,6-bisphosphate <-> Glycerone-phosphate + Glyceraldehyde3-phosphate  (cytosol)
   Genes: LR134375_1_708

3. Sedoheptulose 1,7-bisphosphate D-glyceraldehyde-3-phosphate-lyase, EC 4.1.2.13
   Sedoheptulose 1,7-bisphosphate <-> Glycerone-phosphate + D-Erythrose4-phosphate  (cytosol)
   Genes: LR134375_1_708

4. D-Fructose 1-phosphate D-glyceraldehyde-3-phosphate-lyase, EC 4.1.2.13
   D-fructose-1-phosphate <-> Glycerone-phosphate + D-Glyceraldehyde  (cytosol)
   Genes: LR134375_1_708

5. beta-D-fructose-1,6-bisphosphate D-glyceraldehyde-3-phosphate-lyase (glycerone-phosphate-forming), EC 4.1.2.13
   1,6-di-O-phosphonato-beta-D-fructofuranose <-> Glycerone-phosphate + Glyceraldehyde3-phosphate  (cytosol)
   Genes: LR134375_1_708

6. D-Ribulose-5-phosphate 3-epimerase, EC 5.1.3.1
   D-Ribulose5-phosphate <-> D-Xylulose5-phosphate  (cytosol)
   Genes: LR134375_1_1050

7. diphosphate:beta-D-fructose-6-phosphate 1-phosphotransferase, EC 2.7.1.90
   PPi + 6-O-phosphonato-beta-D-fructofuranose -> Phosphate + H+ + 1,6-di-O-phosphonato-beta-D-fructofuranose  (cytosol)

8. Ribulose Phosphate 3 Epimerase, EC 5.1.3.1
   L-ribulose-5-phosphate <-> L-Xylulose 5-phosphate  (cytosol)
   Genes: LR134375_1_1050

Genes: LR134375_1_708, LR134375_1_1050